palmitoleate biosynthesis I (from (5Z)-dodec-5-enoate) in an organism or community that the file does not name
Subsystem of HOT1A3_ProkkaAnnotation_nogap_model_SEED_model (wosnat/HOT1A3-model), a genome-scale metabolic model of an organism or community that the file does not name. It holds 6 reactions and 7 genes.
The model file names no subsystems; reactions are grouped by the subsystem or pathway that their identifiers have in BiGG, VMH, KEGG or MetaCyc, so a group may be only a fragment of its pathway.

reaction | equation | compartment | EC | gene rule | PMID
rxn21008_c0: RXN-10654 | 2 H+ + Malonyl-acyl-carrierprotein- + Cis-Delta5-dodecenoyl-ACPs → CO2 + ACP + 3-oxo-cis-D7-tetradecenoyl-ACPs | cytosol_0 | 2.3.1.41 | ACZ81_RS12335 | -
rxn21009_c0: RXN-10655 | NADPH + 3-oxo-cis-D7-tetradecenoyl-ACPs ⇌ NADP + H+ + 3-hydroxy-cis-D7-tetraecenoyl-ACPs | cytosol_0 | 1.1.1.100 | ACZ81_RS08565 or ACZ81_RS12200 or ACZ81_RS07930 or ACZ81_RS05950 | -
rxn21010_c0: RXN-10656 | 3-hydroxy-cis-D7-tetraecenoyl-ACPs → H2O + Trans-D3-cis-D7-tetradecenoyl-ACPs | cytosol_0 | 4.2.1.59 | ACZ81_RS04880 or ACZ81_RS10285 | -
rxn21012_c0: RXN-10658 | 2 H+ + Malonyl-acyl-carrierprotein- + Cis-Delta7-tetradecenoyl-ACPs → CO2 + ACP + 3-oxo-cis-D9-hexadecenoyl-ACPs | cytosol_0 | 2.3.1.41 | ACZ81_RS12335 | -
rxn21013_c0: RXN-10659 | NADPH + 3-oxo-cis-D9-hexadecenoyl-ACPs ⇌ NADP + 3-hydroxy-cis-D9-hexaecenoyl-ACPs | cytosol_0 | 1.1.1.100 | ACZ81_RS05950 or ACZ81_RS07930 or ACZ81_RS12200 or ACZ81_RS08565 | -
rxn21014_c0: RXN-10660 | 3-hydroxy-cis-D9-hexaecenoyl-ACPs → H2O + O-[S-(2E,9Z-hexadecadienoylpantetheine)-4'-phosphoryl]-L-serine residue | cytosol_0 | 4.2.1.59 | ACZ81_RS04880 or ACZ81_RS10285 | -